One subsystem of Leptolyngbya_sp.O-77 (paromita98/RECONSTRUCTION-OF-GENOME-SCALE-METABOLIC-MODEL), a genome-scale metabolic model of an organism or community that the file does not name: 18 reactions and 9 genes.

1. Propanoate:CoA ligase (AMP-forming), EC 6.2.1.17
   ATP + CoA + Propionate => PPi + H+ + AMP + Propionyl-CoA  (cytosol)
   Genes: NZ_AP017367_1_2776860_2778722

2. L-Leucine:2-oxoglutarate aminotransferase, EC 2.6.1.42
   2-Oxoglutarate + L-Leucine <=> L-Glutamate + 4MOP  (cytosol)
   Genes: NZ_AP017367_1_1129919_1129038

3. L-Valine:2-oxoglutarate aminotransferase, EC 2.6.1.42
   2-Oxoglutarate + L-Valine <=> L-Glutamate + 3-Methyl-2-oxobutanoate  (cytosol)
   Genes: NZ_AP017367_1_1129919_1129038

4. L-Isoleucine:2-oxoglutarate aminotransferase, EC 2.6.1.42
   2-Oxoglutarate + L-Isoleucine <=> L-Glutamate + 3MOP  (cytosol)
   Genes: NZ_AP017367_1_1129919_1129038

5. 2,3-Dihydroxy-3-methylbutanoate hydro-lyase, EC 4.2.1.9
   2,3-Dihydroxy-isovalerate => H2O + 3-Methyl-2-oxobutanoate  (cytosol)
   Genes: NZ_AP017367_1_753655_751985

6. ATP:propanoate adenylyltransferase, EC 6.2.1.17
   ATP + Propionate => PPi + Propionyladenylate  (cytosol)
   Genes: NZ_AP017367_1_2776860_2778722

7. Propionyladenylate:CoA propionyltransferase, EC 6.2.1.17
   CoA + Propionyladenylate => H+ + AMP + Propionyl-CoA  (cytosol)
   Genes: NZ_AP017367_1_2776860_2778722

8. (R)-2,3-Dihydroxy-3-methylbutanoate hydro-lyase, EC 4.2.1.9
   (2R)-2,3-dihydroxy-3-methylbutanoate => H2O + 3-Methyl-2-oxobutanoate  (cytosol)
   Genes: NZ_AP017367_1_753655_751985

9. pyruvate:pyruvate acetaldehydetransferase (decarboxylating), EC 2.2.1.6, 4.1.3.18
   H+ + 2 Pyruvate => CO2 + ALCTT  (cytosol)
   Genes: NZ_AP017367_1_1410328_1409810 and (NZ_AP017367_1_1608690_1607074 or NZ_AP017367_1_5029535_5028120)

10. 2-Acetolactate pyruvate-lyase (carboxylating), EC 2.2.1.6, 4.1.3.18
   ALCTT + TPP <=> Pyruvate + 2-Hydroxyethyl-ThPP  (cytosol)
   Genes: NZ_AP017367_1_1410328_1409810 and (NZ_AP017367_1_1608690_1607074 or NZ_AP017367_1_5029535_5028120)

11. pyruvate:thiamin diphosphate acetaldehydetransferase (decarboxylating), EC 1.2.4.1
   H+ + Pyruvate + TPP => CO2 + 2-Hydroxyethyl-ThPP  (cytosol)
   Genes: (NZ_AP017367_1_1410328_1409810 or NZ_AP017367_1_3816554_3815529) and (NZ_AP017367_1_1608690_1607074 or NZ_AP017367_1_5029535_5028120) and NZ_AP017367_1_29956_28976

12. (S)-2-Aceto-2-hydroxybutanoate pyruvate-lyase (carboxylating), EC 2.2.1.6, 4.1.3.18
   2-Hydroxyethyl-ThPP + 2-Oxobutyrate <=> TPP + 2-Aceto-2-hydroxybutanoate  (cytosol)
   Genes: NZ_AP017367_1_1410328_1409810 and (NZ_AP017367_1_1608690_1607074 or NZ_AP017367_1_5029535_5028120)

13. (S)-2-Acetolactate pyruvate-lyase (carboxylating), EC 2.2.1.6, 4.1.3.18
   TPP + (2S)-2-hydroxy-2-methyl-3-oxobutanoate <=> Pyruvate + 2-Hydroxyethyl-ThPP  (cytosol)
   Genes: NZ_AP017367_1_1410328_1409810 and (NZ_AP017367_1_1608690_1607074 or NZ_AP017367_1_5029535_5028120)

14. pyruvate:2-oxobutanoate acetaldehydetransferase (decarboxylating), EC 2.2.1.6, 4.1.3.18
   H+ + Pyruvate + 2-Oxobutyrate => CO2 + 2-Aceto-2-hydroxybutanoate  (cytosol)
   Genes: NZ_AP017367_1_1410328_1409810 and (NZ_AP017367_1_1608690_1607074 or NZ_AP017367_1_5029535_5028120)

15. ketol-acid reductoisomerase (2-Acetolactate), EC 1.1.1.86, 1.1.1.89
   H+ + NADPH + 2-Aceto-2-hydroxybutanoate <=> NADP + 2,3-Dihydroxy-3-methylvalerate  (cytosol)
   Genes: NZ_AP017367_1_774918_773932

16. (R)-2,3-Dihydroxy-3-methylpentanoate hydro-lyase, EC 4.2.1.9
   2,3-Dihydroxy-3-methylvalerate => H2O + 3MOP  (cytosol)
   Genes: NZ_AP017367_1_753655_751985

17. dihydroxy-acid dehydratase (2,3-dihydroxy-3-methylpentanoate), EC 4.2.1.9
   2,3-Dihydroxy-3-methylvalerate => H2O + (R)-2-Oxo-3-methylpentanoate  (cytosol)
   Genes: NZ_AP017367_1_753655_751985

18. pyruvate:pyruvate acetaldehydetransferase (decarboxylating), EC 2.2.1.6, 4.1.3.18
   H+ + 2 Pyruvate => CO2 + (2S)-2-hydroxy-2-methyl-3-oxobutanoate  (cytosol)
   Genes: NZ_AP017367_1_1410328_1409810 and (NZ_AP017367_1_1608690_1607074 or NZ_AP017367_1_5029535_5028120)

Genes: NZ_AP017367_1_1410328_1409810, NZ_AP017367_1_1608690_1607074, NZ_AP017367_1_5029535_5028120, NZ_AP017367_1_3816554_3815529, NZ_AP017367_1_29956_28976, NZ_AP017367_1_2776860_2778722, NZ_AP017367_1_1129919_1129038, NZ_AP017367_1_753655_751985, NZ_AP017367_1_774918_773932

Subsystem: L-isoleucine biosynthesis IV